Reactions with no subsystem in an organism or community that the file does not name
Subsystem of SRR9219941.asm1 (Gibbons-Lab/2021_microbiome_course_data), a genome-scale metabolic model of an organism or community that the file does not name. It holds 55 reactions and 50 genes.

1. Aryl alcohol dehydrogenase
   NADH + Phenylacetaldehyde <-> NAD+ + Phenylethyl alcohol  (cytosol)
   Genes: k141_14_17

2. Acyl-CoA dehydrogenase (decanoyl-CoA), EC 1.3.99.3
   Decanoyl-CoA (n-C10:0CoA) + NAD+ -> Trans-Dec-2-enoyl-CoA + H+ + NADH  (cytosol)
   Genes: k141_232_37

3. Acyl-CoA dehydrogenase (dodecanoyl-CoA)
   Dodecanoyl-CoA (n-C12:0CoA) + NAD+ -> Trans-Dodec-2-enoyl-CoA + H+ + NADH  (cytosol)
   Genes: k141_232_37

4. Aconitase I
   Citrate <-> Cis-Aconitate + H2O  (cytosol)
   Genes: k141_172_181

5. Aconitase II
   Cis-Aconitate + H2O <-> Isocitrate  (cytosol)
   Genes: k141_172_181

6. Phosphoadenylyl selenate reductase  thioredoxin
   3'-Phosphoadenylylselenate + Reduced thioredoxin -> 2 H+ + Adenosine 3',5'-bisphosphate + Selenite + Oxidized thioredoxin  (cytosol)
   Genes: k141_213_34 or k141_77_17 or k141_89_6

7. Phosphoribosylaminoimidazole carboxylase
   5-amino-1-(5-phospho-D-ribosyl)imidazole + ATP + CO2 + H2O -> 5-Carboxyamino-1-(5-phospho-D-ribosyl)imidazole + ADP + 2 H+ + Phosphate  (cytosol)
   Genes: k141_27_24

8. Phosphoribosylaminoimidazole carboxymutase
   5-Carboxyamino-1-(5-phospho-D-ribosyl)imidazole -> 5-amino-1-(5-phospho-D-ribosyl)imidazole-4-carboxylate  (cytosol)
   Genes: k141_27_25

9. Anthranilate synthase (NH3)
   Chorismate + Ammonia -> Anthranilate + H2O + Pyruvate  (cytosol)
   Genes: k141_168_30 and k141_33_67

10. Pyruvate acetaldehydetransferase (decarboxylating)
   2 H+ + Pyruvate + Thiamine diphosphate -> 2-(alpha-Hydroxyethyl)thiamine diphosphate + CO2  (cytosol)
   Genes: k141_172_144 and k141_185_20 and k141_77_5

11. 2-aceto-2-hydroxybutanoate synthase
   2-(alpha-Hydroxyethyl)thiamine diphosphate + 2-Oxobutanoate -> (S)-2-Aceto-2-hydroxybutanoate + H+ + Thiamine diphosphate  (cytosol)
   Genes: k141_172_144 and k141_185_20 and k141_77_5

12. PDC
   2-(alpha-Hydroxyethyl)thiamine diphosphate <-> Acetaldehyde + Thiamine diphosphate  (cytosol)

13. Biomass reaction
   0.000223 10-Formyltetrahydrofolate + 0.513689 L-Alanine + 0.000223 S-Adenosyl-L-methionine + 0.295792 L-Arginine + 0.241055 L-Asparagine + 0.241055 L-Aspartate + 54.1248 ATP + 0.005205 Calcium + 0.005205 Chloride + 0.000576 CoA + 0.0001 Co2+ + 0.133508 CTP + 0.000709 Copper + 0.09158 L-Cysteine + 0.026166 DATP + 0.027017 DCTP + 0.027017 DGTP + 0.026166 DTTP + 0.000223 FAD + 0.006715 Fe2+ + 0.007808 Iron (Fe3+) + 0.26316 L-Glutamine + 0.26316 L-Glutamate + 0.612638 Glycine + 0.215096 GTP + 48.6015 H2O + 0.094738 L-Histidine + 0.290529 L-Isoleucine + 0.195193 Potassium + 0.450531 L-Leucine + 0.343161 L-Lysine + 0.153686 L-Methionine + 0.008675 Magnesium + 0.000223 5,10-Methylenetetrahydrofolate + 0.000691 Manganese + 0.0001 Menaquinol 8 + 0.001831 NAD+ + 0.000447 NADP+ + 0.185265 L-Phenylalanine + 0.221055 L-Proline + 0.000223 Pyridoxal 5'-phosphate + 0.000223 Riboflavin C17H20N4O6 + 0.215792 L-Serine + 0.004338 Sulfate + 0.000223 5,6,7,8-Tetrahydrofolate + 0.000223 Thiamine diphosphate + 0.253687 L-Threonine + 0.056843 L-Tryptophan + 0.137896 L-Tyrosine + 0.1 Undecaprenyl-diphospho-N-acetylmuramoyl-(N-acetylglucosamine)-L-ala-D-glu-meso-2,6-diaminopimeloyl-D-ala-D-ala + 0.144104 UTP + 0.423162 L-Valine + 0.000341 Zinc -> 53.95 ADP + 53.95 H+ + 53.9457 Phosphate + 0.773903 Diphosphate  (cytosol)

14. Acetolactate synthase
   2-(alpha-Hydroxyethyl)thiamine diphosphate + Pyruvate -> (S)-2-Acetolactate + H+ + Thiamine diphosphate  (cytosol)
   Genes: k141_172_144 and k141_185_20 and k141_77_5

15. L-alanine dehydrogenase
   2 H+ + NADH + Ammonia + Pyruvate -> L-Alanine + H2O + NAD+  (cytosol)
   Genes: k141_91_49

16. L-asparaginase
   L-Asparagine + H2O -> L-Aspartate + H+ + Ammonia  (cytosol)
   Genes: k141_146_33

17. L-aspartate oxidase (deaminating; oxaloacetate)
   L-Aspartate + H2O + O2 -> Hydrogen peroxide + H+ + Ammonia + Oxaloacetate  (cytosol)
   Genes: k141_213_26

18. Catalase  periplasm
   2 Hydrogen peroxide -> 2 H2O + O2  (periplasm)
   Genes: k141_202_65

19. Carbamate kinase
   ATP + CO2 + Ammonia -> ADP + Carbamoyl phosphate + H+  (cytosol)
   Genes: k141_27_23

20. CTP synthase (NH3)
   ATP + Ammonia + UTP -> ADP + CTP + H+ + Phosphate  (cytosol)
   Genes: k141_254_72

21. Cyanate aminohydrolase
   Cyanate + 2 H+ + Bicarbonate -> 2 CO2 + Ammonia  (cytosol)
   Genes: k141_89_148

22. Dihydromonapterin reductase
   Dihydromonapterin + H+ + NADH -> NAD+ + Tetrahydromonapterin  (cytosol)
   Genes: k141_27_50

23. Diaminohydroxyphosphoribosylaminopyrimidine deaminase
   2 5 Diamino 6 hydroxy 4 5 phosphoribosylamino pyrimidine + H2O -> 5-Amino-6-(5'-phosphoribosylamino)uracil + Ammonia  (cytosol)
   Genes: k141_89_83

24. FGFT
   N2-Formyl-N1-(5-phospho-D-ribosyl)glycinamide + 2 H+ + 5,6,7,8-Tetrahydrofolate -> N1-(5-Phospho-D-ribosyl)glycinamide + H2O + 5,10-Methenyltetrahydrofolate  (cytosol)
   Genes: k141_265_53 or k141_39_96

25. Flavodoxin reductase (NADPH), EC 1.19.1.1
   Flavodoxin (oxidized) - obsolete + H+ + NADPH -> Flavodoxin (reduced) - obsolete + NADP+  (cytosol)
   Genes: (k141_2_73 and k141_45_94) or (k141_2_73 and k141_92_32)

26. Carboxylic acid dissociation
   H+ + Bicarbonate <-> Carbonic acid  (cytosol)
   Genes: none (spontaneous)

27. Histidinol dehydrogenase
   L-Histidinol + NAD+ -> 2 H+ + L-Histidinal + NADH  (cytosol)
   Genes: k141_174_11

28. Histidinal dehydrogenase
   H2O + L-Histidinal + NAD+ -> H+ + L-Histidine + NADH  (cytosol)
   Genes: k141_174_11

29. Hydroxymethylbilane synthase
   H2O + 4 Porphobilinogen -> 4 H+ + Hydroxymethylbilane + 4 Ammonia  (cytosol)
   Genes: k141_77_38

30. Malolactic enzyme
   H+ + L-Malate -> CO2 + L-Lactate  (cytosol)
   Genes: k141_14_16

31. 2C-methyl-D-erythritol 2,4 cyclodiphosphate dehydratase (FRDX)
   2-C-methyl-D-erythritol 2,4-cyclodiphosphate + 2 Reduced ferredoxin + H+ -> 2 Oxidized ferredoxin + 1-hydroxy-2-methyl-2-(E)-butenyl 4-diphosphate + H2O  (cytosol)
   Genes: k141_244_35

32. NADH peroxidase, EC 1.11.1.1
   Hydrogen peroxide + H+ + NADH -> 2 H2O + NAD+  (cytosol)
   Genes: k141_165_50 or (k141_45_25 and k141_45_26)

33. NADH oxidase, EC 1.6.3.1, 1.6.3.3
   H+ + NADH + O2 -> Hydrogen peroxide + NAD+  (cytosol)
   Genes: k141_11_3 or k141_165_50 or k141_45_26

34. Phosphonate hydrogenase (periplasm)
   H2O + Phosphonate -> Hydrogen + Phosphate  (periplasm)
   Genes: k141_89_112

35. Prenyl transferase
   Farnesyl diphosphate + 4 Isopentenyl diphosphate -> All-trans-Heptaprenyl diphosphate + 4 Diphosphate  (cytosol)
   Genes: k141_105_115

36. L-threonine deaminase
   L-Threonine -> 2-Oxobutanoate + H+ + Ammonia  (cytosol)
   Genes: k141_77_9

37. Thymidine kinase GTPThymidine
   GTP + Thymidine -> DTMP + GDP + H+  (cytosol)
   Genes: k141_142_22

38. Tryptophan synthase
   C'-(3-Indolyl)-glycerol 3-phosphate -> Glyceraldehyde 3-phosphate + Indole  (cytosol)
   Genes: k141_168_33 and k141_168_34

39. Tryptophan synthase
   Indole + L-Serine <-> H2O + L-Tryptophan  (cytosol)
   Genes: k141_168_33 and k141_168_34

40. Aromatic amino acid aminotransferase phenylalanine
   Indolepyruvate + L-Phenylalanine <-> Phenylpyruvate + L-Tryptophan  (cytosol)
   Genes: k141_45_20

41. Aromatic amino acid aminotransferase phenylalanine
   4-Methyl-2-oxopentanoate + L-Phenylalanine <-> L-Leucine + Phenylpyruvate  (cytosol)
   Genes: k141_45_20

42. Aromatic amino acid aminotransferase tryptophan
   4-Methyl-2-oxopentanoate + L-Tryptophan <-> Indolepyruvate + L-Leucine  (cytosol)
   Genes: k141_45_20

43. Aromatic amino acid aminotransferase tryptophan
   (S)-3-Methyl-2-oxopentanoate + L-Tryptophan <-> L-Isoleucine + Indolepyruvate  (cytosol)
   Genes: k141_45_20

44. Aromatic amino acid aminotransferase phenylalanine
   (S)-3-Methyl-2-oxopentanoate + L-Phenylalanine <-> L-Isoleucine + Phenylpyruvate  (cytosol)
   Genes: k141_45_20

45. Aromatic amino acid aminotransferase tyrosine
   (S)-3-Methyl-2-oxopentanoate + L-Tyrosine <-> 3-(4-Hydroxyphenyl)pyruvate + L-Isoleucine  (cytosol)
   Genes: k141_45_20

46. Aromatic amino acid aminotransferase tyrosine
   4-Methyl-2-oxopentanoate + L-Tyrosine <-> 3-(4-Hydroxyphenyl)pyruvate + L-Leucine  (cytosol)
   Genes: k141_45_20

47. Aromatic amino acid aminotransferase tyrosine
   Phenylpyruvate + L-Tyrosine <-> 3-(4-Hydroxyphenyl)pyruvate + L-Phenylalanine  (cytosol)
   Genes: k141_45_20

48. Aromatic amino acid aminotransferase tyrosine
   Indolepyruvate + L-Tyrosine <-> 3-(4-Hydroxyphenyl)pyruvate + L-Tryptophan  (cytosol)
   Genes: k141_45_20

49. Phosphoadenylyl selenate reductase  glutaredoxin
   3'-Phosphoadenylylselenate + Glutaredoxin (reduced) -> Glutaredoxin (oxidized) + 2 H+ + Adenosine 3',5'-bisphosphate + Selenite  (cytosol)
   Genes: k141_121_17

50. Glutaredoxin reductase, EC 1.8.4.2
   Glutaredoxin (oxidized) + 2 Reduced glutathione -> Glutaredoxin (reduced) + Oxidized glutathione  (cytosol)
   Genes: k141_121_17 or k141_129_12 or k141_58_33 or k141_62_76

51. Glutamine synthetase
   ATP + L-Glutamate + Ammonia -> ADP + L-Glutamine + Phosphate  (cytosol)
   Genes: k141_2_15

52. Glutaminase
   L-Glutamine + H2O -> L-Glutamate + H+ + Ammonia  (cytosol)
   Genes: k141_91_6

53. Glutamyl tRNA synthetase
   ATP + L-Glutamate + TRNA (Glu) -> AMP + L-Glutamyl-tRNA(Glu) + Diphosphate  (cytosol)
   Genes: k141_65_4

54. Glycine oxidoreductase (NADH)
   Glyoxylate + 2 H+ + NADH + Ammonia -> Glycine + H2O + NAD+  (cytosol)
   Genes: k141_91_49

55. Glycine oxidase
   Glycine + H2O + O2 -> Glyoxylate + Hydrogen peroxide + H+ + Ammonia  (cytosol)
   Genes: k141_217_12

Genes: k141_14_17, k141_172_144, k141_185_20, k141_77_5, k141_232_37, k141_172_181, k141_213_34, k141_77_17, k141_89_6, k141_121_17, k141_27_24, k141_27_25, k141_91_49, k141_168_30, k141_33_67, k141_146_33, k141_213_26, k141_202_65, k141_27_23, k141_254_72, k141_89_148, k141_27_50, k141_89_83, k141_265_53, k141_39_96, k141_2_73, k141_45_94, k141_92_32, k141_2_15, k141_91_6, k141_65_4, k141_217_12, k141_129_12, k141_58_33, k141_62_76, k141_174_11, k141_77_38, k141_14_16, k141_244_35, k141_165_50, k141_45_25, k141_45_26, k141_11_3, k141_89_112, k141_105_115, k141_77_9, k141_142_22, k141_168_33, k141_168_34, k141_45_20